One subsystem of KBase model GCF_001050475.1, a genome-scale metabolic model of Companilactobacillus ginsenosidimutans: 7 reactions and 5 genes.
The model file names no subsystems; reactions are grouped by the subsystem or pathway that their identifiers have in BiGG, VMH, KEGG or MetaCyc, so a group may be only a fragment of its pathway.

- Phosphate + TRHL <=> D-Glucose + beta-D-Glucose 1-phosphate in the cytosol. alpha,alpha-Trehalose:orthophosphate beta-D-glucosyltransferase (EC 2.4.1.64), encoded by ABM34_RS03070.
- Phosphate + Maltose <=> D-Glucose + beta-D-Glucose 1-phosphate in the cytosol. Maltose:phosphate 1-beta-D-glucosyltransferase (EC 2.4.1.8), encoded by ABM34_RS03070.
- H2O + Amylotriose <=> D-Glucose + Maltose in the cytosol. Maltodextrin glucosidase (maltotriose) (EC 2.4.1.8, 3.2.1.20), encoded by ABM34_RS10445.
- H2O + Maltose => 2 D-Glucose in the cytosol. maltose glucohydrolase (EC 3.2.1.20), encoded by ABM34_RS10445.
- beta-D-Glucose 1-phosphate <=> beta-D-Glucose 6-phosphate in the cytosol. beta-D-Glucose 1-phosphate 1,6-phosphomutase (EC 5.4.2.6), encoded by ABM34_RS03065.
- H2O + CELB => 2 beta-D-Glucose in the cytosol. cellobiose glucohydrolase (EC 3.2.1.21), encoded by ABM34_RS08355 and ABM34_RS00430.
- H2O + CELB => 2 D-Glucose in the cytosol. cellobiose glucohydrolase (EC 3.2.1.21, 3.2.1.74), encoded by ABM34_RS08355 and ABM34_RS00430.

Subsystem: Starch and sucrose metabolism